Vitamin B12 metabolism in Mycobacterium abscessus 5S 1215
Subsystem of AGORA2 Mycobacterium abscessus 5S 1215, a genome-scale metabolic model of Mycobacterium abscessus 5S 1215, version 2.01. It holds 31 reactions and 23 genes.
Reactions are grouped by the subsystem they have in other AGORA2 strains.

- ATP + Cobinamide + H+ <=> Adenosyl cobinamide + triphosphate(5-) in the cytoplasm. Cobinamide adenyltransferase (EC 2.5.1.17), encoded by HJ84_RS13625.
- Adenosyl cobinamide + ATP => Adenosyl cobinamide phosphate + ADP + H+ in the cytoplasm. Adenosyl cobinamide kinase (EC 2.7.1.156), encoded by HJ84_RS19680.
- Adenosyl cobinamide phosphate + GTP + H+ => Adenosine-GDP-cobinamide + Diphosphate in the cytoplasm. Adenosyl cobinamide phosphate guanyltransferase (EC 2.7.1.156), encoded by 1001734.3.1145_35.peg.
- Adenosine-GDP-cobinamide + N1-(alpha-D-ribosyl)-5,6-dimethylbenzimidazole => Adenosylcobalamin + GMP + H+ in the cytoplasm. Adenosylcobalamin 5-phosphate synthase (EC 3.1.3.73), encoded by 1001734.3.1147_37.peg.
- Adenosyl cobinamide + GTP => Adenosyl cobinamide phosphate + GDP + H+ in the cytoplasm. Adenosyl cobinamide kinase (GTP) (EC 2.7.1.156), encoded by HJ84_RS19680.
- S-Adenosyl-L-methionine + cobalt-precorrin 3 => S-Adenosyl-L-homocysteine + cobalt-precorrin 4 in the cytoplasm. precorrin-3B C17-methyltransferase (EC 2.1.1.131), encoded by 1001734.3.791_9.peg.
- S-Adenosyl-L-methionine + Precorrin 1 <=> S-Adenosyl-L-homocysteine + dihydrosirohydrochlorin in the cytoplasm. S adenosyl L methionine precorrin 1 C methyltransferase, encoded by HJ84_RS13695 or HJ84_RS09140.
- S-Adenosyl-L-methionine + Uroporphyrinogen III <=> S-Adenosyl-L-homocysteine + H+ + Precorrin 1 in the cytoplasm. S adenosyl L methionine uroporphyrinogen III C methyltransferase, encoded by HJ84_RS13695 or HJ84_RS09140.
- S-Adenosyl-L-methionine + dihydrosirohydrochlorin => S-Adenosyl-L-homocysteine + H+ + Precorrin 3 A in the cytoplasm. precorrin-2 C20-methyltransferase (EC 2.1.1.130), encoded by 1001734.3.791_9.peg.
- H+ + 0.5 O2 + Precorrin 3 A => Precorrin 3B in the cytoplasm. Cobalamin biosynthesis protein CobG (EC 1.14.13.83), encoded by 1001734.3.793_40.peg.
- S-Adenosyl-L-methionine + Precorrin 3B => S-Adenosyl-L-homocysteine + 3 H+ + Precorrin 4 in the cytoplasm. precorrin-3B C17-methyltransferase (EC 2.1.1.131), encoded by 1001734.3.791_9.peg.
- S-Adenosyl-L-methionine + Precorrin 4 => S-Adenosyl-L-homocysteine + H+ + Precorrin 5 in the cytoplasm. precorrin-4 C11-methyltransferase (EC 2.1.1.133), encoded by 1001734.3.789.peg.
- S-Adenosyl-L-methionine + H2O + Precorrin 5 => Acetate + S-Adenosyl-L-homocysteine + H+ + Precorrin 6A in the cytoplasm. Precorrin 5 <=> Precorrin 6X (EC 2.1.1.152), encoded by 1001734.3.1993.peg.
- H+ + NADPH + Precorrin 6A => NADP+ + Precorrin 6B in the cytoplasm. precorrin-6A reductase (EC 1.3.1.54), encoded by 1001734.3.790_15.peg.
- 2 S-Adenosyl-L-methionine + Precorrin 6B => 2 S-Adenosyl-L-homocysteine + CO2 + 2 H+ + Precorrin 8 in the cytoplasm. precorrin-6Y C5,15-methyltransferase (decarboxylating) (EC 2.1.1.132), encoded by 1001734.3.788_21_17.peg.
- H+ + Precorrin 8 => Hydrogenobyrinate in the cytoplasm. precorrin-8X methylmutase (EC 5.4.1.2), encoded by 1001734.3.792_25.peg.
- 2 ATP + 2 L-glutamine + H2O + Hydrogenobyrinate => 2 ADP + 2 L-glutamate + H+ + Hydrogenobyrinate a,c diamide + Diphosphate in the cytoplasm. Hydrogenobyrinate  <=> Hydrogenobyrinate a,c diamide (EC 6.3.5.9, 6.3.5.11), encoded by 1001734.3.2406_27.peg.
- ATP + Co2+ + H2O + Hydrogenobyrinate a,c diamide => ADP + Cob(II)yrinate a,c diamide + 3 H+ + phosphate in the cytoplasm. cobaltochelatase (EC 6.6.1.2), encoded by 1001734.3.2408_48_47.peg or 1001734.3.2408_48_47.peg.
- 2 Cob(II)yrinate a,c diamide + NADH => 2 Cob(I)yrinate a,c diamide + H+ + NAD+ in the cytoplasm. cob(II)yrinic acid a,c-diamide reductase (EC 1.16.8.1), encoded by HJ84_RS12615.
- ATP + Cob(I)yrinate a,c diamide + H+ => Adenosyl cobyrinate diamide + triphosphate(5-) in the cytoplasm. cob(I)yrinic acid a,c-diamide adenosyltransferase (EC 2.5.1.17), encoded by 1001734.3.1588_31.peg or 1001734.3.2407_29.peg.
- Adenosyl cobyrinate diamide + 4 ATP + 4 L-glutamine + 4 H2O => adenosyl-cobyric acid + 4 ADP + 4 L-glutamate + 4 H+ + 4 phosphate in the cytoplasm. adenosylcobyric acid synthase (glutamine-hydrolysing) (EC 6.3.5.10), encoded by 1001734.3.2414.peg.
- adenosyl-cobyric acid + D-1-Aminopropan-2-ol O-phosphate + ATP => Adenosyl cobinamide phosphate + ADP + H+ + phosphate in the cytoplasm. adenosylcobinamide-phosphate synthase (EC 6.3.1.10), encoded by 1001734.3.1205_33.peg.
- dihydrosirohydrochlorin + NAD+ => H+ + NADH + sirohydrochlorin in the cytoplasm. sirohydrochlorin dehydrogenase (NAD) (EC 1.3.1.76, 2.1.1.107), encoded by 1001734.3.2392_1_2.peg or 1001734.3.2392_1_2.peg or 1001734.3.3329_2.peg.
- Fe2+ + sirohydrochlorin => 3 H+ + Siroheme in the cytoplasm. sirohydrochlorin ferrochelatase (EC 2.1.1.107, 1.3.1.76, 4.99.1.4), no gene assigned.
- cobalt-precorrin 6 + H+ + NADPH => cobalt-dihydro-precorrin 6 + NADP+ in the cytoplasm. precorrin-6A reductase (EC 1.3.1.54), encoded by 1001734.3.790_15.peg.
- 2 S-Adenosyl-L-methionine + cobalt-dihydro-precorrin 6 => 2 S-Adenosyl-L-homocysteine + CO2 + cobalt-precorrin 8 + H+ in the cytoplasm. precorrin-6Y C5,15-methyltransferase (decarboxylating) (EC 2.1.1.132), encoded by 1001734.3.788_21_17.peg.
- cobalt-precorrin 8 <=> Cobyrinate in the cytoplasm. precorrin-8X methylmutase (EC 5.4.1.2), encoded by 1001734.3.792_25.peg.
- 2 ATP + Cobyrinate + 2 L-glutamine + H2O => 2 ADP + Cob(II)yrinate a,c diamide + 2 L-glutamate + H+ + Diphosphate in the cytoplasm. Cob(II)yrinate a,c-diamide synthase (glutamine-hydrolysing) (EC 6.3.1.-), encoded by 1001734.3.2406_27.peg.
- 2 S-Adenosyl-L-methionine + Coproporphyrinogen III => 2 CO2 + 2 5-Deoxyadenosine + 2 L-methionine + Protoporphyrinogen IX in the cytoplasm. Oxygen Independent coproporphyrinogen-III oxidase (EC 1.3.99.22), no gene assigned.
- N1-(5-Phospho-alpha-D-ribosyl)-5,6-dimethylbenzimidazole + H2O => phosphate + N1-(alpha-D-ribosyl)-5,6-dimethylbenzimidazole in the cytoplasm. alpha-ribazole 5-phosphate phosphatase (EC 3.1.3.-), no gene assigned.
- H+ + L-Threonine O-3-phosphate => D-1-Aminopropan-2-ol O-phosphate + CO2 in the cytoplasm. threonine-phosphate decarboxylase (EC 4.1.1.81), encoded by 1001734.3.1201.peg.